Sulfolipid Biosynthesis in an organism or community that the file does not name
Subsystem of ModelinRefCondition_4adcho_c (bgoli/cbmpy-dev), a genome-scale metabolic model of an organism or community that the file does not name. It holds 10 reactions.
The model file names no subsystems; reactions are grouped by the subsystem or pathway that their identifiers have in BiGG, VMH, KEGG or MetaCyc, so a group may be only a fragment of its pathway.

reaction | equation | compartment | EC | gene rule | PMID
UDP-6-sulfo-6-deoxyglucose sulfohydrolase | H+ + UDPglucose + Sulfite -> H2O + UDP-6-sulfoquinovose | cytosol | 3.13.1.1 | - | -
sulfoquinovosyltransferase  (n-C18_2) | H2O + 1,2-Diacyl-sn-glycerol (dioctadec-9-12-dienoyl, n-C18_2) + UDP-6-sulfoquinovose -> H+ + UDP + Sulfoquinovosyldiacylglycerol (n-C18_2) | cytosol | - | - | -
sulfoquinovosyltransferase  (n-C18_0) | H2O + 1,2-Diacyl-sn-glycerol (dioctadecanoyl, n-C18_0) + UDP-6-sulfoquinovose -> H+ + UDP + Sulfoquinovosyldiacylglycerol (n-C18_0) | cytosol | - | - | -
sulfoquinovosyltransferase  (n-C18_1) | H2O + 1,2-Diacyl-sn-glycerol (dioctadec-9-enoyl, n-C18_1) + UDP-6-sulfoquinovose -> H+ + UDP + Sulfoquinovosyldiacylglycerol (n-C18_1) | cytosol | - | - | -
sulfoquinovosyltransferase  (n-C18_4) | H2O + 1,2-Diacyl-sn-glycerol (dioctadec-6-9-12-15-tetraenoyl, n-C18_4) + UDP-6-sulfoquinovose -> H+ + UDP + Sulfoquinovosyldiacylglycerol (n-C18_4) | cytosol | - | - | -
sulfoquinovosyltransferase  (n-C18_3) | H2O + 1,2-Diacyl-sn-glycerol (dioctadec-9-12-15-trienoyl, n-C18_3) + UDP-6-sulfoquinovose -> H+ + UDP + Sulfoquinovosyldiacylglycerol (n-C18_3) | cytosol | - | - | -
sulfoquinovosyltransferase  (n-C16_1) | H2O + 1,2-Diacyl-sn-glycerol (dihexadec-9-enoyl, n-C16_1) + UDP-6-sulfoquinovose -> H+ + UDP + Sulfoquinovosyldiacylglycerol (n-C16_1) | cytosol | - | - | -
sulfoquinovosyltransferase  (n-C16_0) | H2O + 1,2-Diacyl-sn-glycerol (dihexadecanoyl, n-C16_0) + UDP-6-sulfoquinovose -> H+ + UDP + Sulfoquinovosyldiacylglycerol (n-C16_0) | cytosol | - | - | -
sulfoquinovosyltransferase  (n-C18_1) | H2O + 1,2-Diacyl-sn-glycerol (dioctadec-11-enoyl, n-C18_1) + UDP-6-sulfoquinovose -> H+ + UDP + Sulfoquinovosyldiacylglycerol (n-C18_1) | cytosol | - | - | -
sulfoquinovosyltransferase  (n-C18_3) | H2O + 1,2-Diacyl-sn-glycerol (dioctadec-6-9-12-trienoyl, n-C18_3) + UDP-6-sulfoquinovose -> H+ + UDP + Sulfoquinovosyldiacylglycerol (n-C18_3) | cytosol | - | - | -